One subsystem of SRR9220208.asm1 (Gibbons-Lab/2021_microbiome_course_data), a genome-scale metabolic model of an organism or community that the file does not name: 4 reactions and 3 genes.
The model file names no subsystems; reactions are grouped by the subsystem or pathway that their identifiers have in BiGG, VMH, KEGG or MetaCyc, so a group may be only a fragment of its pathway.

- Formate + NADP+ => CO2 + NADPH in the cytosol. FORMATE-DEHYDROGENASE-NADP+-RXN, encoded by k141_82_146.
- Oxidized ferredoxin + Hydrogen => Reduced ferredoxin + 2 H+ in the cytosol. FNRR3, encoded by k141_15_12.
- 4.5 H+ [cytosol] + NADH [cytosol] + Ubiquinone-8 [cytosol] => 3.5 H+ [extracellular space] + NAD+ [cytosol] + Ubiquinol-8 [cytosol]. NADH dehydrogenase (ubiquinone-8 & 3.5 protons) (EC 1.6.5.3), encoded by k141_15_12. MetaNetX MNXR101873.
- H+ + NADPH + Succinyl-CoA <=> CoA + NADP+ + Succinic semialdehyde in the cytosol. Succinyl-coA reductase (NADPH) (EC 1.2.1.76), encoded by k141_56_157. Rhea 26450, 26451; KEGG R09280; MetaNetX MNXR104542.

Subsystem: Oxidoreduction of electron transfer metabolites